MetaCyc:L-glutamine degradation I in an organism or community that the file does not name
Subsystem of Model Exported from COBRA Toolbox (emilpaulitz/PCM), a genome-scale metabolic model of an organism or community that the file does not name. It holds 4 reactions and 4 genes.

1. L-glutamine amidohydrolase, EC 1.4.7.1, 2.6.1.85, 6.3.4.2, 6.3.5.5
   H2O, water + Glutamine + 2.95477 prot_G00455 → Glutamate + Ammonia  (chloroplast)
   Genes: ATBur_0_2G27980

2. L-glutamine amidohydrolase, EC 1.4.7.1, 2.6.1.85, 6.3.4.2, 6.3.5.5
   H2O, water + Glutamine + 5.08203 prot_G00454 → Glutamate + Ammonia  (chloroplast)
   Genes: ATBur_0_2G39900

3. L-glutamine amidohydrolase, EC 1.4.7.1, 2.6.1.85, 6.3.4.2, 6.3.5.5
   H2O, water + Glutamine + 5.05501 prot_G01238 → Glutamate + Ammonia  (chloroplast)
   Genes: ATBur_0_5G13080

4. L-glutamine amidohydrolase, EC 1.4.7.1, 2.6.1.85, 6.3.4.2, 6.3.5.5
   H2O, water + Glutamine + 6.92661 prot_G01503 → Glutamate + Ammonia  (chloroplast)
   Genes: ATBur_0_5G52300

Genes: ATBur_0_2G27980, ATBur_0_2G39900, ATBur_0_5G13080, ATBur_0_5G52300